Exchange and demand reactions in Lactobacillus helveticus DSM 20075 = CGMCC 1.1877
Subsystem of Lactobacillus helveticus DSM 20075 (Tjmoutinho/Lactobacillus), a genome-scale metabolic model of Lactobacillus helveticus DSM 20075 = CGMCC 1.1877. It holds 92 reactions.

Boundary reactions, extracellular, both ways: L-methionine R-oxide; Pb; Glycine; H+; L-alanylglycine; ala-L-Thr-L; ala-L-glu-L; Salicin; Cd2+; GLUM; D-Fructose; Glycerol-3-phosphate; H2O; Cu2+; D-Mannitol; Cys-Gly; NH3; Maltose; Glycerol; Gly-Met; Phosphate; L-Methionine; Zn2+; ala-L-asp-L; Sucrose; Dulcose; Gly-Phe; D-Serine; L-Serine; D-Methionine; N-Acetyl-D-glucosamine; Gly-Cys; Ursin; XAN; Gly-Gln; Riboflavin; Amylotriose; Sorbitol; D-Alanine; Mg; D-Mannose; Gly-Tyr; fe3; Na+; Co2+; L-Methionine S-oxide; Hg2+; Ala-Leu; gly-asp-L; D-Glucose; TRHL; HYXN; gly-pro-L; Maltohexaose; Gly-Leu; BIOT; O2; gly-glu-L; Ala-Gln; Uracil; L-Glutamine; met-L-ala-L; gly-asn-L; K+; Ala-His; Thiamin; CELB; CO2; ocdca; Spermidine; meso-2,6-Diaminopimelate; Dephospho-CoA; Menaquinone 7; Sulfate; Heme; Adenosine; L-Arginine; L-Tryptophan; Putrescine; Ca2+; NADP; dGTP; GTP; L-Isoleucine; Folate; L-Valine; Mn2+; Cobinamide; CoA; Cl-; L-Lysine.
Boundary reactions, cytosol, both ways: Biomass.